One subsystem of NT5074 (franciscozorrilla/melanie_screen_GEMs), a genome-scale metabolic model of an organism or community that the file does not name: 3 reactions.
The model file names no subsystems; reactions are grouped by the subsystem or pathway that their identifiers have in BiGG, VMH, KEGG or MetaCyc, so a group may be only a fragment of its pathway.

- Formaldehyde + H2O + NAD+ -> Formate + 2 H+ + NADH in the cytosol. Aldehyde dehydrogenase  formaldehyde  NAD (EC 1.2.1.46), no gene assigned.
- Iron(II) mycobactin T <-> Fe2+ + Mycobactin T in the cytosol. FETRANS, no gene assigned.
- Nitric oxide + Superoxide anion -> Nitrate in the cytosol. NO, no gene assigned.

Subsystem: Redox Metabolism